Propanoate metabolism in an organism or community that the file does not name
Subsystem of 2014_06_19_atp_synthase_only (marichards/methanococcus), a genome-scale metabolic model of an organism or community that the file does not name. It holds 4 reactions and 1 gene.
The model file names no subsystems; reactions are grouped by the subsystem or pathway that their identifiers have in BiGG, VMH, KEGG or MetaCyc, so a group may be only a fragment of its pathway.

1. Propinol adenylate:CoA ligase (AMP-forming) (rxn00675_c0), EC 6.2.1.1, 6.2.1.17
   CoA + Propionyladenylate -> AMP + Propionyl-CoA  (cytosol)
   Genes: mmp0148

2. Propanoate:CoA ligase (ADP-forming) (rxn00669_c0), EC 6.2.1.13
   CoA + ATP + Propionate <-> Phosphate + ADP + Propionyl-CoA  (cytosol)
   Genes: mmp0148

3. Propanoate:CoA ligase (AMP-forming) (rxn00986_c0), EC 6.2.1.1, 6.2.1.17
   PPi + Propionyladenylate -> H + ATP + Propionate  (cytosol)
   Genes: mmp0148

4. Malonyl-CoA:pyruvate carboxyltransferase (rxn00258_c0), EC 2.1.3.1
   Acetyl-CoA + Oxaloacetate -> Pyruvate + Malonyl-CoA  (cytosol)